283734.2283 (emmamglass/PATHGENN): Ascorbate and aldarate metabolism
Organism: Staphylococcus pseudintermedius
3 reactions and 14 genes.
The model file names no subsystems; reactions are grouped by the subsystem or pathway that their identifiers have in BiGG, VMH, KEGG or MetaCyc, so a group may be only a fragment of its pathway.
Gene identifiers with a prefix, such as spsy:AZE41_09665, appear to be sequence matches in KEGG and can belong to other species.

1. rxn07486 (rxn07486_c), EC 2.7.1.69
   L-Ascorbate + Protein N-pros-phosphohistidine ⇌ L-Ascorbate 6-phosphate + Protein histidine  (cytosol)
   Genes: spsy:AZE41_09665 or ssd:SPSINT_1563 or sdt:SPSE_0195 or ssd:SPSINT_1561 or sdt:SPSE_0196 or ssd:SPSINT_1562 or vpn:A21D_03954 or ssd:SPSINT_2272

2. L-ascorbate 6-phosphate lactonase (rxn07492_c), EC 3.1.1.-
   L-Ascorbate 6-phosphate + H2O ⇌ 3-keto-L-gulonate-6-phosphate  (cytosol)
   Genes: pchi:PC41400_10985 or ssd:SPSINT_1564

3. D-Glucuronolactone:NAD+ oxidoreductase (rxn02122_c), EC 1.2.1.3
   Glucurone + 2 H2O + NAD ⇌ D-Glucarate + NADH + 3 H+  (cytosol)
   Genes: ssd:SPSINT_2083 or ssd:SPSINT_1673 or ssd:SPSINT_1785 or sld:T261_0279

Genes: pchi:PC41400_10985, ssd:SPSINT_1564, spsy:AZE41_09665, ssd:SPSINT_1563, sdt:SPSE_0195, ssd:SPSINT_1561, sdt:SPSE_0196, ssd:SPSINT_1562, vpn:A21D_03954, ssd:SPSINT_2272, ssd:SPSINT_2083, ssd:SPSINT_1673, ssd:SPSINT_1785, sld:T261_0279